Pantothenate and CoA biosynthesis in an organism or community that the file does not name
Subsystem of BiGG (Jingyi-Cai/OptME), a genome-scale metabolic model of an organism or community that the file does not name. It holds 23 reactions.
The model file names no subsystems; reactions are grouped by the subsystem or pathway that their identifiers have in BiGG, VMH, KEGG or MetaCyc, so a group may be only a fragment of its pathway.

1. CoA hydrolase  peroxisomal, EC 3, 3.6.1.-
   Coenzyme A + H2O -> 2 H+ + Pantetheine 4'-phosphate + Adenosine 3',5'-bisphosphate  (peroxisome)

2. Poylamine oxidase, EC 1.5.3.16
   N1 Acetylspermine + H2O + O2 -> N1-Acetylspermidine + 3 Aminopropanal + Hydrogen peroxide  (cytosol)

3. Polyamine oxidase
   N1-Acetylspermidine + H2O + O2 -> 3 Aminopropanal + N Acetylputrescine + Hydrogen peroxide  (cytosol)

4. Aldehyde dehydrogenase  3 aminopropanal  NAD, EC 1.2.1, 1.2.1.19, 1.2.1.3
   3 Aminopropanal + H2O + Nicotinamide adenine dinucleotide -> Beta-Alanine + 2 H+ + Nicotinamide adenine dinucleotide - reduced  (cytosol)

5. Pantoate---beta-alanine ligase, EC 6.3.2.1
   Beta-Alanine + ATP + (R)-Pantoate -> AMP + 2 H+ + (R)-Pantothenate + Diphosphate  (cytosol)

6. Poylamine oxidase, EC 1.5.3.16, 1.5.3.17
   H2O + O2 + Spermine -> 3 Aminopropanal + Hydrogen peroxide + Spermidine  (cytosol)

7. CoA:apo-[acyl-carrier-protein] pantetheinephosphotransferase, chloroplast, EC 2.7.8.7
   Apoprotein + Coenzyme A <-> Acyl carrier protein + Adenosine 3',5'-bisphosphate  (chloroplast)

8. ATP:pantothenoyl-L-cysteine 4'-phosphotransferase, EC 2.7.1.33
   ATP + N-Pantothenoylcysteine -> N-((R)-4-Phosphopantothenoyl)-L-cysteine + ADP + H+  (cytosol)

9. 5,10-Methylenetetrahydrofolate:3-methyl-2-oxobutanoate hydroxymethyltransferase, EC 2.1.2.11
   3-Methyl-2-oxobutanoate + H2O + 5,10-Methylenetetrahydrofolate -> 2-Dehydropantoate + 5,6,7,8-Tetrahydrofolate  (mitochondrion)

10. 2 dehydropantoate 2 reductase  mitochondrial, EC 1.1.1.169
   2-Dehydropantoate + H+ + Nicotinamide adenine dinucleotide phosphate - reduced -> Nicotinamide adenine dinucleotide phosphate + (R)-Pantoate  (mitochondrion)

11. Pantoate:beta-alanine ligase (AMP-forming), EC 6.3.2.1
   Beta-Alanine + ATP + (R)-Pantoate -> AMP + 3 H+ + (R)-Pantothenate + Diphosphate  (mitochondrion)

12. Pyruvate:pyruvate acetaldehydetransferase (decarboxylating), chloroplast, EC 2.2.1.6
   H+ + 2 Pyruvate -> (S)-2-Acetolactate + CO2  (chloroplast)

13. 2,3-Dihydroxy-3-methylbutanoate:NADP+ oxidoreductase (isomerizing), chloroplast, EC 1.1.1.383, 1.1.1.86
   (S)-2-Acetolactate + H+ + Nicotinamide adenine dinucleotide phosphate - reduced -> (R)-2,3-Dihydroxy-3-methylbutanoate + Nicotinamide adenine dinucleotide phosphate  (chloroplast)

14. GCOADH
   Flavin adenine dinucleotide oxidized + Glutaryl-CoA -> Flavin adenine dinucleotide reduced + Glutaconyl-CoA  (cytosol)

15. Acyl carrier protein synthase  mitochondrial, EC 3, 3.6.1.-
   Coenzyme A + H2O -> 2 H+ + Pantetheine 4'-phosphate + Adenosine 3',5'-bisphosphate  (mitochondrion)

16. Panthetheine phosphate adenylyltransferase, EC 2.7.7.3
   ATP + H+ + Pantetheine 4'-phosphate -> Dephospho-CoA + Diphosphate  (mitochondrion)

17. Dephospho CoA kinase  mitochondrial, EC 2.7.1.24
   ATP + Dephospho-CoA -> ADP + Coenzyme A + H+  (mitochondrion)

18. Biotin synthase, EC 2.8.1.6
   Dethiobiotin + Sulfur -> Biotin + 2 H+  (cytosol)

19. 2-dehydropantoate formaldehyde-lyase (3-methyl-2-oxobutanoate-forming), EC 2.1.2.11, 4.1.2.12
   2-Dehydropantoate <-> 3-Methyl-2-oxobutanoate + Formaldehyde  (cytosol)

20. Pantoate:NADP+ 2-oxidoreductase, nucleus, EC 1.1.1.169
   2-Dehydropantoate + H+ + Nicotinamide adenine dinucleotide phosphate - reduced -> Nicotinamide adenine dinucleotide phosphate + (R)-Pantoate  (nucleus)

21. PNCDC_1
   2 H+ + N-Pantothenoylcysteine -> CO2 + Pantetheine  (cytosol)

22. ATP:pantetheine 4'-phosphotransferase, EC 2.7.1.33, 2.7.1.34
   ATP + Pantetheine -> ADP + H+ + Pantetheine 4'-phosphate  (cytosol)

23. ATP:pantothenoyl-L-cysteine 4'-phosphotransferase
   ATP + N-Pantothenoylcysteine -> N-((R)-4-Phosphopantothenoyl)-L-cysteine + ADP  (cytosol)